Purine and Pyrimidine Biosynthesis in Lactiplantibacillus plantarum WCFS1
Subsystem of CA2 (SystemsBioinformatics/pub-data), a genome-scale metabolic model of Lactiplantibacillus plantarum WCFS1. It holds 24 reactions and 23 genes.
The model file names no subsystems; reactions are grouped by the subsystem or pathway that their identifiers have in BiGG, VMH, KEGG or MetaCyc, so a group may be only a fragment of its pathway.

reaction | equation | compartment | EC | gene rule | PMID
Phosphoribosylaminoimidazole carboxylase (mutase rxn) | 5-amino-1-(5-phospho-D-ribosyl)imidazole-4-carboxylate <-> 5-phosphoribosyl-5-carboxyaminoimidazole | cytosol | 5.4.99.18 | lp_0105 or lp_2729 | -
Aspartate carbamoyltransferase | L-Aspartate + Carbamoyl phosphate -> Phosphate + H+ + N-Carbamoyl-L-aspartate | cytosol | 2.1.3.2 | lp_2703 | -
Dihydroorotase | H2O + (S)-Dihydroorotate <-> H+ + N-Carbamoyl-L-aspartate | cytosol | 3.5.2.3 | lp_2702 | -
CTP synthase (glutamine) | ATP + H2O + L-Glutamine + UTP -> ADP + L-Glutamate + Phosphate + 2 H+ + CTP | cytosol | 6.3.4.2 | lp_0481 | -
Dihydoorotic acid dehydrogenase  irreversible | O2 + (S)-Dihydroorotate -> Hydrogen peroxide + Orotate | cytosol | 1.3.99.11 | lp_2699 | -
Orotate phosphoribosyltransferase | Diphosphate + Orotidine 5'-phosphate <-> 5-Phospho-alpha-D-ribose 1-diphosphate + Orotate | cytosol | 2.4.2.10 | lp_2697 | -
Glutamine phosphoribosyldiphosphate amidotransferase | H2O + 5-Phospho-alpha-D-ribose 1-diphosphate + L-Glutamine -> L-Glutamate + Diphosphate + 5-Phospho-beta-D-ribosylamine | cytosol | 2.4.2.14 | lp_2723 | -
Phosphoribosylglycinamide synthase | ATP + Glycine + 5-Phospho-beta-D-ribosylamine <-> ADP + Phosphate + H+ + N1-(5-Phospho-D-ribosyl)glycinamide | cytosol | 6.3.4.13 | lp_2719 | -
Phosphoribosylglycinamide formyltransferase | 10-Formyltetrahydrofolate + N1-(5-Phospho-D-ribosyl)glycinamide <-> H+ + 5,6,7,8-Tetrahydrofolate + N2-Formyl-N1-(5-phospho-D-ribosyl)glycinamide | cytosol | 2.1.2.2 | lp_2721 | -
Phosphoribosylformylglycinamidine synthase | ATP + H2O + L-Glutamine + N2-Formyl-N1-(5-phospho-D-ribosyl)glycinamide -> ADP + L-Glutamate + Phosphate + H+ + 2-(Formamido)-N1-(5-phospho-D-ribosyl)acetamidine | cytosol | 6.3.5.3 | lp_2725 | -
Phosphoribosylaminoimidazole synthase | ATP + 2-(Formamido)-N1-(5-phospho-D-ribosyl)acetamidine -> ADP + Phosphate + 2 H+ + 5-amino-1-(5-phospho-D-ribosyl)imidazole | cytosol | 6.3.3.1 | lp_2722 | -
Phosphoribosylaminoimidazole carboxylase | ATP + Bicarbonate + 5-amino-1-(5-phospho-D-ribosyl)imidazole -> ADP + Phosphate + H+ + 5-phosphoribosyl-5-carboxyaminoimidazole | cytosol | 6.3.4.18 | lp_0105 or lp_2728 | -
Phosphoribosylaminoimidazolecarboxamide formyltransferase | 10-Formyltetrahydrofolate + 5-Amino-1-(5-Phospho-D-ribosyl)imidazole-4-carboxamide <-> 5-Formamido-1-(5-phospho-D-ribosyl)imidazole-4-carboxamide + 5,6,7,8-Tetrahydrofolate | cytosol | 2.1.2.3 | lp_2720 | -
IMP cyclohydrolase | H2O + IMP <-> 5-Formamido-1-(5-phospho-D-ribosyl)imidazole-4-carboxamide | cytosol | 3.5.4.10 | lp_2720 | -
Orotidine-5'-phosphate decarboxylase | H+ + Orotidine 5'-phosphate -> CO2 + UMP | cytosol | 4.1.1.23 | lp_2698 | -
Phosphoribosylaminoimidazolesuccinocarboxamide synthase | ATP + L-Aspartate + 5-amino-1-(5-phospho-D-ribosyl)imidazole-4-carboxylate -> ADP + Phosphate + H+ + (S)-2-[5-Amino-1-(5-phospho-D-ribosyl)imidazole-4-carboxamido]succinate | cytosol | 6.3.2.6 | lp_2727 | -
Adenylosuccinate lyase | (S)-2-[5-Amino-1-(5-phospho-D-ribosyl)imidazole-4-carboxamido]succinate <-> 5-Amino-1-(5-Phospho-D-ribosyl)imidazole-4-carboxamide + Fumarate | cytosol | 4.3.2.2 | lp_3269 | -
Adenylsuccinate lyase | N6-(1,2-Dicarboxyethyl)-AMP <-> AMP + Fumarate | cytosol | 4.3.2.2 | lp_3269 | -
Adenylosuccinate synthase | GTP + L-Aspartate + IMP -> Phosphate + 2 H+ + GDP + N6-(1,2-Dicarboxyethyl)-AMP | cytosol | 6.3.4.4 | lp_3270 | -
Guanylate kinase  GMPdATP | DATP + GMP <-> GDP + DADP | cytosol | 2.7.4.8 | lp_1612 | -
GMP reductase | 2 H+ + Nicotinamide adenine dinucleotide phosphate - reduced + GMP -> Ammonium + Nicotinamide adenine dinucleotide phosphate + IMP | cytosol | 1.7.1.7 | lp_3271 | -
IMP dehydrogenase | H2O + Nicotinamide adenine dinucleotide + IMP -> H+ + Nicotinamide adenine dinucleotide - reduced + Xanthosine 5'-phosphate | cytosol | 1.1.1.205 | lp_3194 | -
GMP synthase | ATP + Ammonium + Xanthosine 5'-phosphate -> 2 H+ + AMP + Diphosphate + GMP | cytosol | 6.3.5.2 | lp_0073 | -
GMP synthase | ATP + H2O + L-Glutamine + Xanthosine 5'-phosphate -> L-Glutamate + 2 H+ + AMP + Diphosphate + GMP | cytosol | 6.3.5.2 | lp_0073 or lp_0914 | -

Genes: lp_3269, lp_3270, lp_2720, lp_0105, lp_2728, lp_2729, lp_2703, lp_0481, lp_2699, lp_2702, lp_2721, lp_1612, lp_2723, lp_3271, lp_0073, lp_0914, lp_3194, lp_2698, lp_2697, lp_2719, lp_2722, lp_2727, lp_2725